1167_or_mb1_mdr_rdr_dp_mb2_lib_bz_fix (JorgeAEP/JorgeEspejel_MasterThesis): Riboflavin metabolism
Organism: an organism or community that the file does not name
3 reactions and 4 genes.
The model file names no subsystems; reactions are grouped by the subsystem or pathway that their identifiers have in BiGG, VMH, KEGG or MetaCyc, so a group may be only a fragment of its pathway.

1. Acid phosphatase (FMN) (ACP1_FMN), EC 3.1.3.102, 3.1.3.2
   FMN + H2O -> Phosphate + Riboflavin  (cytosol)
   Genes: BDLOJB_01389 or BDLOJB_02925

2. GTP cyclohydrolase II (GTPCII)
   GTP + 3 H2O -> 2 5 Diamino 6 hydroxy 4 5 phosphoribosylamino pyrimidine + Formate + 2 H+ + Diphosphate  (cytosol)
   Genes: BDLOJB_03793

3. Diaminohydroxyphosphoribosylaminopyrimidine deaminase (DHPPDA)
   2 5 Diamino 6 hydroxy 4 5 phosphoribosylamino pyrimidine + H2O + H+ -> 5-Amino-6-(5'-phosphoribosylamino)uracil + Ammonium  (cytosol)
   Genes: BDLOJB_01384

Genes: BDLOJB_01389, BDLOJB_02925, BDLOJB_01384, BDLOJB_03793